Novobiocin biosynthesis - Alkalihalobacillus sp. AL-G
KEGG pathway alkg00401
Organism: Alkalihalobacillus sp. AL-G (Prokaryotes > Bacteria > Bacilli > Alkalihalobacillus)
Derived from the reference map by orthology, which does not show that the pathway is active here.
Only part of this genome's gene assignments is listed here.
Class: Metabolism > Biosynthesis of other secondary metabolites

## Reactions
  L-Tyrosine <=> 3-(4-Hydroxyphenyl)pyruvate. L-Tyrosine + 2-Oxoglutarate <=> 3-(4-Hydroxyphenyl)pyruvate + L-Glutamate (R00734, EC 2.6.1.9). Catalysed by histidinol-phosphate aminotransferase: hisC (MOJ78_00105), hisC (MOJ78_12295).
